Model Exported from COBRA Toolbox (emilpaulitz/PCM): MetaCyc:5-deoxystrigol biosynthesis
Organism: an organism or community that the file does not name
6 reactions and 3 genes.

1. beta-carotene 9-cis-all-trans isomerase
   beta-Carotene -> 9-cis-beta-Carotene  (chloroplast)
   Genes: At1g03055

2. beta-carotene 9-cis-all-trans isomerase (reversible)
   9-cis-beta-Carotene -> beta-Carotene  (chloroplast)
   Genes: At1g03055

3. 9-cis-beta-carotene:O2 oxidoreductase (9',10'-cleaving)
   O2, oxygen + 9-cis-beta-Carotene -> beta-Ionone + 9-cis-10'-Apo-beta-carotenal  (chloroplast)
   Genes: At2g44990

4. 9-cis-beta-carotene:O2 oxidoreductase (9',10'-cleaving) (reversible)
   beta-Ionone + 9-cis-10'-Apo-beta-carotenal -> O2, oxygen + 9-cis-beta-Carotene  (chloroplast)
   Genes: At2g44990

5. 9-cis-10'-apo-beta-carotenal:O2 oxidoreductase (14,15-cleaving, carlactone-forming)
   2 O2, oxygen + 9-cis-10'-Apo-beta-carotenal -> Carlactone + (2E,4E,6E)-7-Hydroxy-4-methylhepta-2,4,6-trienal  (chloroplast)
   Genes: At4g32810

6. 9-cis-10'-apo-beta-carotenal:O2 oxidoreductase (14,15-cleaving, carlactone-forming) (reversible)
   Carlactone + (2E,4E,6E)-7-Hydroxy-4-methylhepta-2,4,6-trienal -> 2 O2, oxygen + 9-cis-10'-Apo-beta-carotenal  (chloroplast)
   Genes: At4g32810